Leptospira interrogans serovar Copenhageni str. Fiocruz L1-130 SEED model (ModelSEED/ProjectNotebooks): Coenzyme B12 biosynthesis
Organism: Leptospira interrogans serovar Copenhageni
22 reactions and 13 genes.

1. ATP:cobinamide Cobeta-adenosyltransferase (rxn05029), EC 2.5.1.17
   ATP + Cobinamide ⇌ Triphosphate + Adenosyl cobinamide  (cytosol)
   Genes: (peg.1493) or (peg.3516)

2. cob(I)alamin adenosyltransferase (rxn08194), EC 2.5.1.17
   ATP + Cbl ⇌ Calomide + Triphosphate  (cytosol)
   Genes: (peg.1493) or (peg.3516)

3. Adenosyl cobinamide kinase (rxn03536), EC 2.7.1.156
   ATP + Adenosyl cobinamide ⇌ ADP + H+ + Adenosyl cobinamide phosphate  (cytosol)
   Genes: peg.3513

4. adenosylcobyric acid:(R)-1-aminopropan-2-yl phosphate ligase (rxn04384), EC 6.3.1.10
   ATP + (R)-1-Aminopropan-2-yl phosphate + Adenosylcobyric acid ⇌ ADP + Phosphate + 2 H+ + Adenosyl cobinamide phosphate  (cytosol)
   Genes: peg.3511

5. rxn04413, EC 2.7.1.156
   GTP + Adenosyl cobinamide ⇌ GDP + H+ + Adenosyl cobinamide phosphate  (cytosol)
   Genes: peg.3513

6. adenosylcobyric acid:(R)-1-aminopropan-2-ol ligase (ADP-forming) (rxn05054), EC 6.3.1.10
   ATP + 1-Aminopropan-2-ol + Adenosylcobyric acid ⇌ ADP + Phosphate + H+ + Adenosyl cobinamide  (cytosol)
   Genes: peg.3511

7. S-Adenosyl-L-methionine:1-precorrin-6Y C5,15-methyltransferase (rxn03491), EC 2.1.1.132
   2 S-Adenosyl-L-methionine + Precorrin 6B ⇌ CO2 + 2 S-Adenosyl-homocysteine + 2 H+ + Precorrin 8  (cytosol)
   Genes: peg.3521

8. rxn07587, EC 2.1.1.195
   S-Adenosyl-L-methionine + Cobalt-precorrin 5B ⇌ S-Adenosyl-homocysteine + H+ + Cobalt-precorrin 6  (cytosol)
   Genes: peg.3523

9. S-adenosyl-L-methionine:precorrin-4 C11 methyltransferase (rxn03514), EC 2.1.1.133
   S-Adenosyl-L-methionine + Precorrin 4 ⇌ S-Adenosyl-homocysteine + H+ + Precorrin 5  (cytosol)
   Genes: peg.3517

10. rxn07588, EC 2.1.1.-, 2.1.1.132
   S-Adenosyl-L-methionine + Cobalt-precorrin 6B ⇌ S-Adenosyl-homocysteine + H+ + Cobalt-precorrin 7  (cytosol)
   Genes: peg.3521

11. cobalt-precorrin-4 methyltransferase (rxn04048), EC 2.1.1.133
   S-Adenosyl-L-methionine + Cobalt-precorrin 4 ⇌ S-Adenosyl-homocysteine + Cobalt-precorrin 5  (cytosol)
   Genes: peg.3517

12. S-Adenosyl-L-methionine:precorrin-4 C20-methyltransferase (rxn02775), EC 2.1.1.130
   S-Adenosyl-L-methionine + H+ + Precorrin 2 ⇌ S-Adenosyl-homocysteine + Precorrin 3A  (cytosol)
   Genes: peg.3520

13. rxn07589, EC 2.1.1.196
   S-Adenosyl-L-methionine + Cobalt-precorrin 7 ⇌ CO2 + S-Adenosyl-homocysteine + Cobalt-precorrin 8  (cytosol)
   Genes: peg.3521

14. precorrin-3B C17-methyltransferase (rxn04047), EC 2.1.1.131
   S-Adenosyl-L-methionine + Cobalt-precorrin 3 ⇌ S-Adenosyl-homocysteine + H+ + Cobalt-precorrin 4  (cytosol)
   Genes: peg.3518

15. S-adenosyl-L-methionine:cobalt-factor-II C20-methyltransferase (rxn04046), EC 2.1.1.151
   S-Adenosyl-L-methionine + Cobalt-precorrin 2 ⇌ S-Adenosyl-homocysteine + H+ + Cobalt-precorrin 3  (cytosol)
   Genes: peg.3520

16. S-Adenosyl-L-methionine:precorrin-3B C17-methyltransferase (rxn03513), EC 2.1.1.131
   S-Adenosyl-L-methionine + Precorrin 3B ⇌ S-Adenosyl-homocysteine + 2 H+ + Precorrin 4  (cytosol)
   Genes: peg.3518

17. precorrin-8X methylmutase (rxn04052), EC 5.4.1.2
   Cobalt-precorrin 8 ⇌ Cobyrinate  (cytosol)
   Genes: peg.3522

18. rxn06979, EC 6.3.1.-
   2 H2O + 2 ATP + 2 L-Glutamine + Cobyrinate ⇌ 2 ADP + 2 Phosphate + 2 L-Glutamate + 2 H+ + Cob(II)yrinate diamide  (cytosol)
   Genes: peg.3515

19. Hydrogenobyrinate  <=> Hydrogenobyrinate a,c diamide (rxn11544)
   H2O + 2 ATP + 2 L-Glutamine + Hydrogenobyrinate ⇌ 2 ADP + PPi + 2 L-Glutamate + Hydrogenobyrinate diamide  (cytosol)
   Genes: peg.3515

20. rxn07586, EC 3.7.1.12
   H2O + Cobalt-precorrin 5 ⇌ H+ + Acetaldehyde + Cobalt-precorrin 5B  (cytosol)
   Genes: peg.3519

21. Precorrin 8X 11,12-methylmutase (rxn03512), EC 5.4.1.2
   H+ + Precorrin 8 ⇌ Hydrogenobyrinate  (cytosol)
   Genes: peg.3522

22. sirohydrochlorin cobalt-lyase (rxn04045), EC 4.99.1.3
   2 H+ + Co2+ + Sirohydrochlorin ⇌ Cobalt-precorrin 2  (cytosol)
   Genes: peg.3526

Genes: peg.1493, peg.3516, peg.3523, peg.3513, peg.3519, peg.3511, peg.3515, peg.3521, peg.3517, peg.3520, peg.3518, peg.3522, peg.3526